S1SBMLmodel (Benjamin-Reyes-S/MitoCore-curation-workflow): Glycine cleavage system (GCS)
Organism: Homo sapiens
3 reactions and 3 genes.

1. GCCam Glycine + Lipoylprotein --> S-Aminomethyldihydrolipoylprotein + CO2, EC 1.4.4.2
   H + Glycine + Lipoylprotein ⇌ CO2 + S-Aminomethyldihydrolipoylprotein  (mitochondrion)
   Genes: GLDC

2. GCCbim S-Aminomethyldihydrolipoylprotein + Tetrahydrofolate --> Dihydrolipoylprotein + 5,10-Methylenetetrahydrofolate + Ammonia, EC 2.1.2.10
   Tetrahydrofolate + S-Aminomethyldihydrolipoylprotein ⇌ Ammonia + 5,10-Methylenetetrahydrofolate + Dihydrolipoylprotein  (mitochondrion)
   Genes: AMT

3. GCCcm Dihydrolipoylprotein + NAD+ --> Lipoylprotein + NADH + H+, EC 1.8.1.4
   NAD + Dihydrolipoylprotein ⇌ H + NADH + Lipoylprotein  (mitochondrion)
   Genes: DLD